NT5049 (franciscozorrilla/melanie_screen_GEMs): Central Metabolism
Organism: an organism or community that the file does not name
3 reactions and 4 genes.
The model file names no subsystems; reactions are grouped by the subsystem or pathway that their identifiers have in BiGG, VMH, KEGG or MetaCyc, so a group may be only a fragment of its pathway.

1. Fumarate reductase / succinate dehydrogenase (irreversible) (periplasmic, membrane potential dissipating) (FRD2rpp)
   Menaquinone 8 [cytosol] + Succinate [cytosol] + 2 H+ [periplasm] => Fumarate [cytosol] + 2 H+ [cytosol] + Menaquinol 8 [cytosol]
   Genes: NZ_LR699004_1_1099 and NZ_LR699004_1_1100 and NZ_LR699004_1_1101

2. Isobutyryl-CoA mutase (IBTMr), EC 5.4.99.13
   Butanoyl-CoA <=> Isobutyryl-CoA  (cytosol)

3. Pyruvate,phosphate dikinase. (PPDK), EC 2.7.9.1
   ATP + Phosphate + Pyruvate => AMP + H+ + Phosphoenolpyruvate + Diphosphate  (cytosol)
   Genes: NZ_LR699004_1_3780

Genes: NZ_LR699004_1_1099, NZ_LR699004_1_1100, NZ_LR699004_1_1101, NZ_LR699004_1_3780